One subsystem of bin1 (pavan-kumar-s/community_modelling), a genome-scale metabolic model of an organism or community that the file does not name: 17 reactions and 3 genes.

1. L-cysteinylglycine dipeptidase, EC 3.4.11.1, 3.4.1.1
   H2O + Cys-Gly -> Glycine + L-Cysteine  (cytosol)
   Genes: NODE_3_28059_26605 or NODE_7_265563_264055

2. Nalpha-(beta-alanyl)-L-histidine hydrolase, EC 3.4.13.18
   H2O + Carnosine <-> beta-Alanine + L-Histidine  (cytosol)
   Genes: NODE_3_28059_26605

3. alpha-Aminobutyryl histidine hydrolase, EC 3.4.13.18
   H2O + Homocarnosine <-> L-Histidine + GABA  (cytosol)
   Genes: NODE_3_28059_26605

4. L-alanyl-gamma-L-glutamate peptidase, EC 3.4.13.18
   H2O + L-alanine-L-glutamate <-> L-Glutamate + L-Alanine  (cytosol)
   Genes: NODE_3_28059_26605

5. murein L,D-carboxypeptidase (murein5px4p) (periplasm), EC 3.4.17.13
   H2O + two disacharide linked murein units, pentapeptide crosslinked tetrapeptide (A2pm->D-ala) (middle of chain) <-> Ala-Ala + two disacharide linked murein units, tripeptide crosslinked tetrapeptide (A2pm->D-ala) (middle of chain)  (cytosol)
   Genes: NODE_1_160386_159820

6. murein L,D-carboxypeptidase (murein5p5p) (periplasm), EC 3.4.17.13
   H2O + two linked disacharide pentapeptide murein units (uncrosslinked, middle of chain) <-> Ala-Ala + two linked disacharide pentapeptide and tripeptide murein units (uncrosslinked, middle of chain)  (cytosol)
   Genes: NODE_1_160386_159820

7. murein L,D-carboxypeptidase (murein4p4p) (periplasm), EC 3.4.17.13
   H2O + two linked disacharide tetrapeptide murein units (uncrosslinked, middle of chain) <-> D-Alanine + two linked disacharide tetrapeptide and tripeptide murein units (uncrosslinked, middle of chain)  (cytosol)
   Genes: NODE_1_160386_159820

8. murein L,D-carboxypeptidase (murein4p3p) (periplasm), EC 3.4.17.13
   H2O + two linked disacharide tetrapeptide and tripeptide murein units (uncrosslinked, middle of chain) <-> D-Alanine + two linked disacharide tripeptide murein units (uncrosslinked, middle of chain)  (cytosol)
   Genes: NODE_1_160386_159820

9. murein L,D-carboxypeptidase (murein5px3p) (periplasm), EC 3.4.17.13
   H2O + two disacharide linked murein units, pentapeptide corsslinked tripeptide (A2pm->A2pm) (middle of chain) -> Ala-Ala + two disacharide linked murein units, tripeptide crosslinked tripeptide (A2pm->A2pm) (middle of chain)  (cytosol)
   Genes: NODE_1_160386_159820

10. aminopeptidase, EC 3.4.13.18
   H2O + ala-L-asp-L -> L-Alanine + L-Aspartate  (cytosol)
   Genes: NODE_3_28059_26605

11. aminopeptidase, EC 3.4.13.18
   H2O + Gly-Met -> L-Methionine + Glycine  (cytosol)
   Genes: NODE_3_28059_26605

12. aminopeptidase, EC 3.4.13.18
   H2O + gly-asp-L -> L-Aspartate + Glycine  (cytosol)
   Genes: NODE_3_28059_26605

13. aminopeptidase, EC 3.4.13.18
   H2O + Ala-Gln -> L-Glutamine + L-Alanine  (cytosol)
   Genes: NODE_3_28059_26605

14. aminopeptidase, EC 3.4.13.18
   H2O + L-alanylglycine -> L-Alanine + Glycine  (cytosol)
   Genes: NODE_3_28059_26605

15. aminopeptidase, EC 3.4.13.18
   H2O + Ala-His -> L-Alanine + L-Histidine  (cytosol)
   Genes: NODE_3_28059_26605

16. aminopeptidase, EC 3.4.13.18
   H2O + Ala-Leu -> L-Alanine + L-Leucine  (cytosol)
   Genes: NODE_3_28059_26605

17. aminopeptidase, EC 3.4.13.18
   H2O + Gly-Gln -> L-Glutamine + Glycine  (cytosol)
   Genes: NODE_3_28059_26605

Subsystem: muropeptide degradation